NAD metabolism in Enterococcus faecalis RC73
Subsystem of AGORA2 Enterococcus faecalis RC73, a genome-scale metabolic model of Enterococcus faecalis RC73, version 2.01. It holds 11 reactions and 9 genes.

1. NAD Kinase, EC 2.7.1.23
   ATP + Nicotinamide adenine dinucleotide => ADP + proton + Nicotinamide adenine dinucleotide phosphate  (cytosol)
   Genes: UOE_RS18500

2. NAD kinase (dTTP), EC 2.7.1.23
   dTTP + Nicotinamide adenine dinucleotide => dTDP + proton + Nicotinamide adenine dinucleotide phosphate  (cytosol)
   Genes: UOE_RS18500

3. NADH peroxidase
   Hydrogen peroxide + proton + Nicotinamide adenine dinucleotide - reduced => 2 Water + Nicotinamide adenine dinucleotide  (cytosol)
   Genes: UOE_RS15985

4. Purine-Nucleoside Phosphorylase, EC 2.4.2.-, 2.4.2.1
   hydrogenphosphate + N-Ribosylnicotinamide <=> proton + Nicotinamide + alpha-D-Ribose 1-phosphate  (cytosol)
   Genes: (UOE_RS07780 or UOE_RS07785) or UOE_RS07780

5. nicotinamidase, EC 3.5.1.19
   Water + Nicotinamide => Nicotinate + Ammonium  (cytosol)
   Genes: UOE_RS05995

6. NAPRTase, EC 2.4.2.11
   proton + Nicotinate + 5-Phospho-alpha-D-ribose 1-diphosphate => Nicotinate D-ribonucleotide + Diphosphate  (cytosol)
   Genes: UOE_RS18305

7. Nicotinate-Nucleotide Adenylyltransferase, EC 2.7.7.1, 2.7.7.18
   ATP + proton + Nicotinate D-ribonucleotide => Deamino-NAD+ + Diphosphate  (cytosol)
   Genes: 1158678.3.2496_4.peg

8. NAD synthase (nh3), EC 6.3.1.5, 6.3.5.1
   ATP + Deamino-NAD+ + Ammonium => AMP + proton + Nicotinamide adenine dinucleotide + Diphosphate  (cytosol)
   Genes: 1158678.3.2267.peg

9. Nicotinate-nucleotide dimethylbenzimidazole phosphoribosyltransferase, EC 2.4.2.21
   5,6-Dimethylbenzimidazole + Nicotinate D-ribonucleotide => N1-(5-Phospho-alpha-D-ribosyl)-5,6-dimethylbenzimidazole + proton + Nicotinate  (cytosol)

10. nucleotide phosphatase, EC 2.4.2.1
   proton + Nicotinate + alpha-D-Ribose 1-phosphate <=> Nicotinate D-ribonucleoside + hydrogenphosphate  (cytosol)
   Genes: UOE_RS07780 or UOE_RS07785

11. Nicotinate D-Ribonucleotide Phosphohydrolase, EC 3.1.3.-, 3.1.3.5
   Water + Nicotinate D-ribonucleotide => Nicotinate D-ribonucleoside + hydrogenphosphate  (cytosol)
   Genes: UOE_RS07360